Propanoate metabolism in Nonlabens dokdonensis DSW-6
Subsystem of KBase model GCF_000332115.1, a genome-scale metabolic model of Nonlabens dokdonensis DSW-6. It holds 6 reactions and 4 genes.
The model file names no subsystems; reactions are grouped by the subsystem or pathway that their identifiers have in BiGG, VMH, KEGG or MetaCyc, so a group may be only a fragment of its pathway.

1. ATP:propanoate adenylyltransferase (rxn00986_c0), EC 6.2.1.1, 6.2.1.17
   PPi + Propionyladenylate → ATP + Propionate  (cytosol)
   Genes: DDD_RS02265 and DDD_RS02260

2. Propanoate:CoA ligase (ADP-forming) (rxn00669_c0), EC 6.2.1.13
   ATP + CoA + Propionate ⇌ ADP + Phosphate + Propionyl-CoA  (cytosol)
   Genes: DDD_RS02265 and DDD_RS02260

3. propanoyl-CoA:phosphate propanoyltransferase (rxn00670_c0), EC 2.3.1.-, 2.3.1.222, 2.3.1.8
   Phosphate + Propionyl-CoA ⇌ CoA + Propionyl phosphate  (cytosol)
   Genes: DDD_RS00650

4. ATP:propanoate phosphotransferase (rxn00985_c0), EC 2.7.2.1, 2.7.2.15
   ATP + Propionate ⇌ ADP + Propionyl phosphate  (cytosol)
   Genes: DDD_RS00655

5. Propionyladenylate:CoA propionyltransferase (rxn00675_c0), EC 6.2.1.1, 6.2.1.17
   CoA + Propionyladenylate → AMP + H+ + Propionyl-CoA  (cytosol)
   Genes: DDD_RS02265 and DDD_RS02260

6. (S)-methylmalonyl-CoA carboxy-lyase (propanoyl-CoA-forming) (rxn00672_c0), EC 4.1.1.41, 4.1.1.94, 7.2.4.3
   H+ + D-methylmalonyl-CoA → CO2 + Propionyl-CoA  (cytosol)

Genes: DDD_RS00650, DDD_RS02265, DDD_RS02260, DDD_RS00655